Pathway: Biotin metabolism - Xenorhabdus nematophila AN6/1
KEGG pathway xnm00780
Organism: Xenorhabdus nematophila AN6/1 (Prokaryotes > Bacteria > Enterobacteria > Xenorhabdus)
Derived from the reference map by orthology, which does not show that the pathway is active here.
Class: Metabolism > Metabolism of cofactors and vitamins

[Pimeloyl-ACP biosynthesis, BioC-BioH pathway, malonyl-ACP => pimeloyl-ACP (module M00572, complete in this genome)]
1. Malonyl-[acyl-carrier protein] => Malonyl-[acp] methyl ester. S-Adenosyl-L-methionine + Malonyl-[acyl-carrier protein] <=> S-Adenosyl-L-homocysteine + Malonyl-[acp] methyl ester (R09543, EC 2.1.1.197). Catalysed by malonyl-CoA O-methyltransferase: bioC (XNC2_1405).
2. Malonyl-[acp] methyl ester => 3-Ketoglutaryl-[acp] methyl ester. Malonyl-[acp] methyl ester + Malonyl-[acyl-carrier protein] <=> 3-Ketoglutaryl-[acp] methyl ester + CO2 + Acyl-carrier protein (R10115, EC 2.3.1.179, 2.3.1.41). Catalysed by 3-oxoacyl-[acyl-carrier-protein] synthase I: fabB (XNC2_3053); 3-oxoacyl-[acyl-carrier-protein] synthase II: fabF (XNC2_2631).
3. 3-Ketoglutaryl-[acp] methyl ester => 3-Hydroxyglutaryl-[acp] methyl ester. 3-Ketoglutaryl-[acp] methyl ester + NADPH + H+ <=> 3-Hydroxyglutaryl-[acp] methyl ester + NADP+ (R10116, EC 1.1.1.100). Catalysed by 3-oxoacyl-[acyl-carrier protein] reductase: fabG (XNC2_1153), fabG (XNC2_2633), XNC2_3449.
4. 3-Hydroxyglutaryl-[acp] methyl ester => Enoylglutaryl-[acp] methyl ester. 3-Hydroxyglutaryl-[acp] methyl ester <=> Enoylglutaryl-[acp] methyl ester + H2O (R10117, EC 4.2.1.59). Catalysed by 3-hydroxyacyl-[acyl-carrier-protein] dehydratase: fabZ (XNC2_3849).
5. Enoylglutaryl-[acp] methyl ester => Glutaryl-[acp] methyl ester. Enoylglutaryl-[acp] methyl ester + NADPH + H+ <=> Glutaryl-[acp] methyl ester + NADP+ (R10118, EC 1.3.1.10). Catalysed by enoyl-[acyl-carrier protein] reductase I: fabI (XNC2_2526).
6. Glutaryl-[acp] methyl ester => 3-Ketopimeloyl-[acp] methyl ester. Glutaryl-[acp] methyl ester + Malonyl-[acyl-carrier protein] <=> 3-Ketopimeloyl-[acp] methyl ester + CO2 + Acyl-carrier protein (R10119, EC 2.3.1.179, 2.3.1.41). Catalysed by 3-oxoacyl-[acyl-carrier-protein] synthase I: fabB; 3-oxoacyl-[acyl-carrier-protein] synthase II: fabF.
7. 3-Ketopimeloyl-[acp] methyl ester => 3-Hydroxypimeloyl-[acp] methyl ester. 3-Ketopimeloyl-[acp] methyl ester + NADPH + H+ <=> 3-Hydroxypimeloyl-[acp] methyl ester + NADP+ (R10120, EC 1.1.1.100). Catalysed by 3-oxoacyl-[acyl-carrier protein] reductase: fabG, XNC2_3449.
8. 3-Hydroxypimeloyl-[acp] methyl ester => Enoylpimeloyl-[acp] methyl ester. 3-Hydroxypimeloyl-[acp] methyl ester <=> Enoylpimeloyl-[acp] methyl ester + H2O (R10121, EC 4.2.1.59). Catalysed by 3-hydroxyacyl-[acyl-carrier-protein] dehydratase: fabZ.
9. Enoylpimeloyl-[acp] methyl ester => Pimeloyl-[acyl-carrier protein] methyl ester. Enoylpimeloyl-[acp] methyl ester + NADPH + H+ <=> Pimeloyl-[acyl-carrier protein] methyl ester + NADP+ (R10122, EC 1.3.1.10). Catalysed by enoyl-[acyl-carrier protein] reductase I: fabI.
10. Pimeloyl-[acyl-carrier protein] methyl ester => Pimeloyl-[acyl-carrier protein]. Pimeloyl-[acyl-carrier protein] methyl ester + H2O <=> Pimeloyl-[acyl-carrier protein] + Methanol (R09725, EC 3.1.1.85). Catalysed by pimeloyl-[acyl-carrier protein] methyl ester esterase: bioH (XNC2_4327).

[Biotin biosynthesis, pimeloyl-ACP/CoA => biotin (module M00123, complete in this genome)]
1. Pimeloyl-[acyl-carrier protein] => 8-Amino-7-oxononanoate. Pimeloyl-[acyl-carrier protein] + L-Alanine <=> 8-Amino-7-oxononanoate + Acyl-carrier protein + CO2 (R10124, EC 2.3.1.47). Catalysed by 8-amino-7-oxononanoate synthase: bioF (XNC2_1404).
2. New starting compound: Pimeloyl-CoA => 8-Amino-7-oxononanoate. Pimeloyl-CoA + L-Alanine <=> 8-Amino-7-oxononanoate + CoA + CO2 (R03210, EC 2.3.1.47). Catalysed by 8-amino-7-oxononanoate synthase: bioF.
3. 8-Amino-7-oxononanoate => 7,8-Diaminononanoate. S-Adenosyl-L-methionine + 8-Amino-7-oxononanoate <=> S-Adenosyl-4-methylthio-2-oxobutanoate + 7,8-Diaminononanoate (R03231, EC 2.6.1.62). Catalysed by adenosylmethionine---8-amino-7-oxononanoate aminotransferase: bioA (XNC2_1402).
4. 7,8-Diaminononanoate => Dethiobiotin. ATP + 7,8-Diaminononanoate + CO2 <=> ADP + Orthophosphate + Dethiobiotin (R03182, EC 6.3.3.3). Catalysed by dethiobiotin synthetase: ynfK (XNC2_2227), bioD (XNC2_1406).
5. Dethiobiotin => Biotin. Dethiobiotin + Sulfur donor + 2 S-Adenosyl-L-methionine + 2 e- + 2 H+ <=> Biotin + 2 L-Methionine + 2 5'-Deoxyadenosine (R01078, EC 2.8.1.6). Catalysed by biotin synthase: bioB (XNC2_1403).

[Further reactions]
* 8-Amino-7-(carboxyamino)nonanoate => Dethiobiotin. 8-Amino-7-(carboxyamino)nonanoate + ATP <=> Dethiobiotin + ADP + Orthophosphate (R12934, EC 6.3.3.3). Catalysed by dethiobiotin synthetase: ynfK, bioD.
* Biotin => Biotinyl-5'-AMP. ATP + Biotin <=> Diphosphate + Biotinyl-5'-AMP (R01074, EC 6.3.4.15). Catalysed by BirA family transcriptional regulator, biotin operon repressor / biotin---[acetyl-CoA-carboxylase] ligase: birA (XNC2_0287).
* Biotinyl-5'-AMP => Holo-[carboxylase]. Biotinyl-5'-AMP + Apo-[carboxylase] <=> AMP + Holo-[carboxylase] (R05145, EC 6.3.4.15). Catalysed by BirA family transcriptional regulator, biotin operon repressor / biotin---[acetyl-CoA-carboxylase] ligase: birA.

[Modules complete in this genome]
* Biotin biosynthesis, pimeloyl-ACP/CoA => biotin (M00123)
* Pimeloyl-ACP biosynthesis, BioC-BioH pathway, malonyl-ACP => pimeloyl-ACP (M00572)
